Cofactor and Prosthetic Group Biosynthesis in Succinatimonas hippei YIT 12066
Subsystem of EMBL GEMs Succinatimonas hippei YIT 12066, a genome-scale metabolic model of Succinatimonas hippei YIT 12066. It holds 107 reactions and 83 genes.
The model file names no subsystems; reactions are grouped by the subsystem or pathway that their identifiers have in BiGG, VMH, KEGG or MetaCyc, so a group may be only a fragment of its pathway.

1. 4-aminobenzoate synthase, EC 4.1.3.38
   4-amino-4-deoxychorismate -> 4-Aminobenzoate + H+ + Pyruvate  (cytosol)
   Genes: WP_083801156.1

2. Dihydropteroate synthase, EC 2.5.1.15
   4-Aminobenzoate + 6-hydroxymethyl-dihydropterin pyrophosphate -> Dihydropteroate + Diphosphate  (cytosol)
   Genes: folP

3. Dihydrofolate synthase, EC 6.3.2.17
   ATP + Dihydropteroate + L-Glutamate -> ADP + 7,8-Dihydrofolate + H+ + Phosphate  (cytosol)
   Genes: folC

4. Dihydrofolate reductase, EC 1.5.1.3
   7,8-Dihydrofolate + H+ + NADPH <-> NADP+ + 5,6,7,8-Tetrahydrofolate  (cytosol)
   Genes: HMPREF9444_RS00185

5. 1-deoxy-D-xylulose 5-phosphate synthase, EC 2.2.1.7
   Glyceraldehyde 3-phosphate + H+ + Pyruvate -> CO2 + 1-deoxy-D-xylulose 5-phosphate  (cytosol)
   Genes: dxs

6. 1-deoxy-D-xylulose reductoisomerase, EC 1.1.1.267
   1-deoxy-D-xylulose 5-phosphate + H+ + NADPH -> 2-C-methyl-D-erythritol 4-phosphate + NADP+  (cytosol)
   Genes: ispC

7. 2-C-methyl-D-erythritol 4-phosphate cytidylyltransferase, EC 2.7.7.60
   2-C-methyl-D-erythritol 4-phosphate + CTP + H+ -> 4-(cytidine 5'-diphospho)-2-C-methyl-D-erythritol + Diphosphate  (cytosol)
   Genes: ispD

8. 4-(cytidine 5'-diphospho)-2-C-methyl-D-erythritol kinase, EC 2.7.1.148
   4-(cytidine 5'-diphospho)-2-C-methyl-D-erythritol + ATP -> 2-phospho-4-(cytidine 5'-diphospho)-2-C-methyl-D-erythritol + ADP + H+  (cytosol)
   Genes: WP_040909302.1

9. 2-C-methyl-D-erythritol 2,4-cyclodiphosphate synthase, EC 4.6.1.12
   2-phospho-4-(cytidine 5'-diphospho)-2-C-methyl-D-erythritol -> 2-C-methyl-D-erythritol 2,4-cyclodiphosphate + CMP  (cytosol)
   Genes: ispF

10. 2C-methyl-D-erythritol 2,4 cyclodiphosphate dehydratase
   2-C-methyl-D-erythritol 2,4-cyclodiphosphate + NADH -> 1-hydroxy-2-methyl-2-(E)-butenyl 4-diphosphate + H2O + NAD+  (cytosol)
   Genes: ispG

11. 1-hydroxy-2-methyl-2-(E)-butenyl 4-diphosphate reductase (dmpp), EC 1.17.1.2
   H+ + 1-hydroxy-2-methyl-2-(E)-butenyl 4-diphosphate + NADH -> Dimethylallyl diphosphate + H2O + NAD+  (cytosol)
   Genes: rpsA or ispH

12. Dimethylallyltranstransferase, EC 2.5.1.1
   Dimethylallyl diphosphate + Isopentenyl diphosphate -> Geranyl diphosphate + Diphosphate  (cytosol)
   Genes: ispA

13. Geranyltranstransferase, EC 2.5.1.10
   Geranyl diphosphate + Isopentenyl diphosphate -> Farnesyl diphosphate + Diphosphate  (cytosol)
   Genes: ispA

14. Octaprenyl pyrophosphate synthase, EC 2.5.1.90
   Farnesyl diphosphate + 5 Isopentenyl diphosphate -> All-trans-Octaprenyl diphosphate + 5 Diphosphate  (cytosol)
   Genes: HMPREF9444_RS01650

15. 1,4-dihydroxy-2-naphthoate octaprenyltransferase
   1,4-Dihydroxy-2-naphthoate + All-trans-Octaprenyl diphosphate -> 2-Demethylmenaquinone 8 + CO2 + H+ + Diphosphate  (cytosol)
   Genes: menA

16. 1,4-dihydroxy-2-naphthoate octaprenyltransferase, EC 2.5.1.74
   1,4-Dihydroxy-2-naphthoate + H+ + All-trans-Octaprenyl diphosphate -> 2-Demethylmenaquinol 8 + CO2 + Diphosphate  (cytosol)
   Genes: menA

17. Undecaprenyl diphosphate synthase, EC 2.5.1, 2.5.1.31, 2.5.1.
   Farnesyl diphosphate + 8 Isopentenyl diphosphate -> 8 Diphosphate + Undecaprenyl diphosphate  (cytosol)
   Genes: uppS

18. Isopentenyl-diphosphate D-isomerase, EC 5.3.3.2
   Isopentenyl diphosphate <-> Dimethylallyl diphosphate  (cytosol)
   Genes: HMPREF9444_RS10660

19. 1-hydroxy-2-methyl-2-(E)-butenyl 4-diphosphate reductase (ipdp), EC 1.17.1.2
   H+ + 1-hydroxy-2-methyl-2-(E)-butenyl 4-diphosphate + NADH -> H2O + Isopentenyl diphosphate + NAD+  (cytosol)
   Genes: rpsA or ispH

20. 2C-methyl-D-erythritol 2,4 cyclodiphosphate dehydratase
   2-C-methyl-D-erythritol 2,4-cyclodiphosphate + 2 Flavodoxin reduced + H+ -> 2 Flavodoxin semi oxidized + 1-hydroxy-2-methyl-2-(E)-butenyl 4-diphosphate + H2O  (cytosol)
   Genes: ispG and HMPREF9444_RS05415

21. Pyridoxine 5'-phosphate synthase
   1-deoxy-D-xylulose 5-phosphate + NAD+ + O-Phospho-4-hydroxy-L-threonine -> CO2 + H+ + 2 H2O + NADH + Pyridoxine 5'-phosphate + Phosphate  (cytosol)
   Genes: pdxA or (WP_009142884.1 and pdxJ)

22. Pyridoxine 5'-phosphate oxidase, EC 1.4.3.5
   O2 + Pyridoxine 5'-phosphate -> Hydrogen peroxide + Pyridoxal 5'-phosphate  (cytosol)
   Genes: pdxH

23. D-alanine transaminase
   D-Alanine + Pyridoxal 5'-phosphate -> Pyridoxamine 5'-phosphate + Pyruvate  (cytosol)
   Genes: glyA

24. Pyridoxamine 5'-phosphate oxidase, EC 1.4.3.5
   H2O + O2 + Pyridoxamine 5'-phosphate -> Hydrogen peroxide + Ammonium + Pyridoxal 5'-phosphate  (cytosol)
   Genes: pdxH

25. Alanine transaminase
   L-Alanine + Pyridoxal 5'-phosphate -> Pyridoxamine 5'-phosphate + Pyruvate  (cytosol)
   Genes: glyA

26. Thiazole phosphate synthesis
   ATP + L-Cysteine + 1-deoxy-D-xylulose 5-phosphate + L-Tyrosine -> 4-Methyl-5-(2-phosphoethyl)-thiazole + L-Alanine + AMP + CO2 + H+ + H2O + Diphosphate + 4-Hydroxy-benzyl alcohol  (cytosol)
   Genes: WP_083801135.1 or (WP_009143279.1 and thiI and thiH and HMPREF9444_RS08655 and thiS and HMPREF9444_RS08665)

27. Thiamine-phosphate diphosphorylase, EC 2.5.1.3
   2-Methyl-4-amino-5-hydroxymethylpyrimidine diphosphate + 4-Methyl-5-(2-phosphoethyl)-thiazole + H+ -> Diphosphate + Thiamin monophosphate  (cytosol)
   Genes: thiE

28. Thiamine-phosphate kinase, EC 2.7.4.16
   ATP + Thiamin monophosphate -> ADP + Thiamine diphosphate  (cytosol)
   Genes: thiI or WP_083801135.1

29. 2-oxoglutarate decarboxylase, EC 4.1.1.71
   2-Oxoglutarate + H+ + Thiamine diphosphate -> CO2 + Succinate semialdehyde-thiamin diphosphate anion  (cytosol)

30. 2-succinyl-6-hydroxy-2,4-cyclohexadiene 1-carboxylate synthase
   Isochorismate + Succinate semialdehyde-thiamin diphosphate anion -> 2-Succinyl-6-hydroxy-2,4-cyclohexadiene-1-carboxylate + Pyruvate + Thiamine diphosphate  (cytosol)
   Genes: menD

31. O-succinylbenzoate-CoA synthase, EC 4.2.1.113
   2-Succinyl-6-hydroxy-2,4-cyclohexadiene-1-carboxylate -> H2O + O-Succinylbenzoate  (cytosol)
   Genes: HMPREF9444_RS03545

32. O-succinylbenzoate-CoA ligase, EC 6.2.1.26
   ATP + CoA + O-Succinylbenzoate -> AMP + Diphosphate + O-Succinylbenzoyl-CoA  (cytosol)
   Genes: HMPREF9444_RS03540

33. 1,4-dihydroxy-2-napthoyl-CoA synthase
   H+ + O-Succinylbenzoyl-CoA -> 1,4-dihydroxy-2-napthoyl-CoA + H2O  (cytosol)
   Genes: menB

34. 1,4-dihydroxy-2-napthoyl-CoA thioesterase
   1,4-dihydroxy-2-napthoyl-CoA + H2O -> CoA + 1,4-Dihydroxy-2-naphthoate + H+  (cytosol)
   Genes: ybgC

35. Naphthoate synthase, EC 4.1.3.36
   O-Succinylbenzoyl-CoA -> CoA + 1,4-Dihydroxy-2-naphthoate  (cytosol)
   Genes: menB

36. Thiamin pyrophosphatase, EC 3.6.1.15
   H2O + Thiamine diphosphate -> H+ + Phosphate + Thiamin monophosphate  (cytosol)
   Genes: HMPREF9444_RS00710

37. Thiazole phosphate synthesis
   ATP + Dehydroglycine + 1-deoxy-D-xylulose 5-phosphate + H+ + IscS with bound sulfur + NADPH -> 4-Methyl-5-(2-phosphoethyl)-thiazole + AMP + CO2 + 2 H2O + IscS sulfur acceptor protein + NADP+ + Diphosphate  (cytosol)
   Genes: WP_009143279.1 and thiI and thiH and thiS and HMPREF9444_RS08665

38. ISC Cysteine desulfuration
   L-Cysteine + IscS sulfur acceptor protein -> L-Alanine + IscS with bound sulfur  (cytosol)
   Genes: nifS or WP_009143279.1

39. ISC [2Fe-2S] regeneration
   [2Fe-1S] desulfurated iron-sulfur cluster + IscS with bound sulfur + IscU scaffold protein -> 4 H+ + IscS sulfur acceptor protein + IscU with bound [2Fe-2S] cluster  (cytosol)
   Genes: nifS and nifU

40. ISC [2Fe-2S] Synthesis II
   FADH2 + 2 Fe2+ + 2 IscS with bound sulfur + IscU with bound [2Fe-2S] cluster -> FAD + 6 H+ + 2 IscS sulfur acceptor protein + IscU with two bound [2Fe-2S] clusters  (cytosol)
   Genes: nifS and nifU

41. ISC [4Fe-4S] Reduction
   FADH2 + 2 H+ + IscU with two bound [2Fe-2S] clusters -> FAD + IscU with bound [4Fe-4S] cluster  (cytosol)
   Genes: nifS and nifU

42. ISC [4Fe-4S] Transfer
   4 H+ + IscU with bound [4Fe-4S] cluster -> [4Fe-4S] iron-sulfur cluster + IscU scaffold protein  (cytosol)
   Genes: nifS and nifU

43. Lipoate synthase
   [4Fe-4S] iron-sulfur cluster + 2 S-Adenosyl-L-methionine + H+ + NAD+ + Octanoate (protein bound) -> [2Fe-2S] iron-sulfur cluster + 2 5'-Deoxyadenosine + 2 Fe2+ + Lipoate (protein bound) + 2 L-Methionine + NADH  (cytosol)

44. Biotin synthase
   [2Fe-2S] iron-sulfur cluster + S-Adenosyl-L-methionine + Dethiobiotin -> [2Fe-1S] desulfurated iron-sulfur cluster + Biotin + 5'-Deoxyadenosine + H+ + L-Methionine  (cytosol)

45. Biotin synthase, EC 2.8.1.6
   Dethiobiotin + 2 Sulfur <-> Biotin + Hydrogen sulfide  (cytosol)

46. 5'-deoxyadenosine nuclosidase
   5'-Deoxyadenosine + H2O -> 5'-deoxyribose + Adenine  (cytosol)
   Genes: HMPREF9444_RS06805

47. Ferrochelatase, EC 4.99.1.1
   Fe2+ + Protoporphyrin -> 2 H+ + Protoheme  (cytosol)
   Genes: hemH

48. ISC [2Fe-2S] Transfer
   4 H+ + IscU with bound [2Fe-2S] cluster -> [2Fe-2S] iron-sulfur cluster + IscU scaffold protein  (cytosol)
   Genes: nifS and nifU

49. 4-amino-2-methyl-5-phosphomethylpyrimidine synthetase
   5-amino-1-(5-phospho-D-ribosyl)imidazole + H2O -> 4-Amino-2-methyl-5-phosphomethylpyrimidine + 2 Formate + 4 H+  (cytosol)
   Genes: thiC

50. Phosphomethylpyrimidine kinase, EC 2.7.4.7
   4-Amino-2-methyl-5-phosphomethylpyrimidine + ATP -> 2-Methyl-4-amino-5-hydroxymethylpyrimidine diphosphate + ADP  (cytosol)

51. 2-Methyl-4-amino-5-hydroxymethylpyrimidine diphosphatase
   2-Methyl-4-amino-5-hydroxymethylpyrimidine diphosphate + H2O -> 4-Amino-2-methyl-5-phosphomethylpyrimidine + H+ + Phosphate  (cytosol)
   Genes: HMPREF9444_RS05695 or HMPREF9444_RS00710

52. 4-amino-2-methyl-5-phosphomethylpyrimidine synthetase
   5-amino-1-(5-phospho-D-ribosyl)imidazole + H2O + NAD+ -> 4-Amino-2-methyl-5-phosphomethylpyrimidine + 2 Formate + 3 H+ + NADH  (cytosol)
   Genes: thiC

53. L-aspartate oxidase
   L-Aspartate + Ubiquinone-8 -> H+ + Iminoaspartate + Ubiquinol-8  (cytosol)

54. Quinolinate synthase, EC 2.5.1.72
   Dihydroxyacetone phosphate + Iminoaspartate -> 2 H2O + Phosphate + Quinolinate  (cytosol)

55. Nicotinate-nucleotide diphosphorylase (carboxylating), EC 2.4.2.19
   2 H+ + 5-Phospho-alpha-D-ribose 1-diphosphate + Quinolinate -> CO2 + Nicotinate D-ribonucleotide + Diphosphate  (cytosol)
   Genes: nadC

56. Biotin synthase, EC 2.8.1.6
   S-Adenosyl-L-methionine + Dethiobiotin + Sulfur -> Biotin + 5'-Deoxyadenosine + H+ + L-Methionine  (cytosol)
   Genes: bioB

57. 3,4-Dihydroxy-2-butanone-4-phosphate synthase, EC 4.1.99.12
   D-Ribulose 5-phosphate -> 3,4-dihydroxy-2-butanone 4-phosphate + Formate + H+  (cytosol)
   Genes: ribA

58. Riboflavin synthase, EC 2.5.1.78
   4-(1-D-Ribitylamino)-5-aminouracil + 3,4-dihydroxy-2-butanone 4-phosphate -> 6,7-Dimethyl-8-(1-D-ribityl)lumazine + 2 H2O + Phosphate  (cytosol)
   Genes: ribH

59. Riboflavin synthase, EC 2.5.1.9
   2 6,7-Dimethyl-8-(1-D-ribityl)lumazine -> 4-(1-D-Ribitylamino)-5-aminouracil + Riboflavin  (cytosol)
   Genes: HMPREF9444_RS06435 or ribH

60. Riboflavin kinase, EC 2.7.1.26
   ATP + Riboflavin -> ADP + FMN + H+  (cytosol)
   Genes: ribF

61. FMN adenylyltransferase, EC 2.7.7.2
   ATP + FMN + H+ -> FAD + Diphosphate  (cytosol)
   Genes: ribF

62. Erythrose 4-phosphate dehydrogenase, EC 1.2.1.72
   D-Erythrose 4-phosphate + H2O + NAD+ <-> 4-Phospho-D-erythronate + 2 H+ + NADH  (cytosol)
   Genes: gap

63. Erythronate 4-phosphate (4per) dehydrogenase, EC 1.1.1.290
   4-Phospho-D-erythronate + NAD+ <-> H+ + NADH + 2-Oxo-3-hydroxy-4-phosphobutanoate  (cytosol)
   Genes: HMPREF9444_RS04595 or HMPREF9444_RS09645

64. O-Phospho-4-hydroxy-L-threonine:2-oxoglutarate aminotransferase, EC 2.6.1.52
   L-Glutamate + 2-Oxo-3-hydroxy-4-phosphobutanoate <-> 2-Oxoglutarate + O-Phospho-4-hydroxy-L-threonine  (cytosol)
   Genes: serC

65. 4-Hydroxy-L-threonine synthase, EC 4.2.3.1
   H2O + O-Phospho-4-hydroxy-L-threonine -> 4-Hydroxy-L-threonine + Phosphate  (cytosol)
   Genes: thrC

66. 4-Hydroxy-L-threonine kinase, EC 2.7.1
   4-Hydroxy-L-threonine + ATP -> ADP + H+ + O-Phospho-4-hydroxy-L-threonine  (cytosol)
   Genes: thrB

67. GDP diphosphokinase, EC 2.7.6.5
   ATP + GDP -> AMP + H+ + Guanosine 3',5'-bis(diphosphate)  (cytosol)
   Genes: spoT or relA

68. Guanosine-3',5'-bis(diphosphate) 3'-diphosphatase, EC 3.1.7.2
   H2O + Guanosine 3',5'-bis(diphosphate) -> GDP + Diphosphate  (cytosol)
   Genes: spoT

69. Glutathione oxidoreductase, EC 1.8.1.7
   Oxidized glutathione + H+ + NADPH <-> 2 Reduced glutathione + NADP+  (cytosol)

70. GTP cyclohydrolase I, EC 3.5.4.16
   GTP + H2O -> 2-Amino-4-hydroxy-6-(erythro-1,2,3-trihydroxypropyl)dihydropteridine triphosphate + Formate + H+  (cytosol)
   Genes: folE

71. Dihydroneopterin triphosphate pyrophosphatase, EC 3.6.1.67
   2-Amino-4-hydroxy-6-(erythro-1,2,3-trihydroxypropyl)dihydropteridine triphosphate + H2O -> Dihydroneopterin monophosphate + H+ + Diphosphate  (cytosol)
   Genes: HMPREF9444_RS01260 or HMPREF9444_RS03150 or rppH

72. Dihydroneopterin monophosphate dephosphorylase, EC 3.6.1.-
   Dihydroneopterin monophosphate + H2O -> Dihydroneopterin + Phosphate  (cytosol)
   Genes: HMPREF9444_RS03150 or phoA or rppH

73. Dihydroneopterin aldolase reversible, EC 4.1.2.25
   Dihydroneopterin <-> 6-hydroxymethyl dihydropterin + Glycolaldehyde  (cytosol)
   Genes: folB

74. 6-hydroxymethyl-dihydropterin pyrophosphokinase, EC 2.7.6.3
   6-hydroxymethyl dihydropterin + ATP -> 6-hydroxymethyl-dihydropterin pyrophosphate + AMP + H+  (cytosol)
   Genes: folK or folK

75. GTP cyclohydrolase II (25drapp), EC 3.5.4.25
   GTP + 3 H2O -> 2,5-Diamino-6-(ribosylamino)-4-(3H)-pyrimidinone 5'-phosphate + Formate + 2 H+ + Diphosphate  (cytosol)
   Genes: ribA

76. Diaminohydroxyphosphoribosylaminopryrimidine deaminase (25drapp), EC 3.5.4.26
   2,5-Diamino-6-(ribosylamino)-4-(3H)-pyrimidinone 5'-phosphate + H+ + H2O -> 5-Amino-6-(5'-phosphoribosylamino)uracil + Ammonium  (cytosol)
   Genes: WP_009143595.1

77. 5-amino-6-(5-phosphoribosylamino)uracil reductase, EC 1.1.1.193
   5-Amino-6-(5'-phosphoribosylamino)uracil + H+ + NADPH -> 5-Amino-6-(5'-phosphoribitylamino)uracil + NADP+  (cytosol)
   Genes: WP_009143595.1

78. Pyrimidine phosphatase, EC 3.1.3.-
   5-Amino-6-(5'-phosphoribitylamino)uracil + H2O -> 4-(1-D-Ribitylamino)-5-aminouracil + Phosphate  (cytosol)

79. GTP diphosphokinase, EC 2.7.6.5
   ATP + GTP -> AMP + Guanosine 3'-diphosphate 5'-triphosphate + H+  (cytosol)
   Genes: relA

80. Guanosine 3'-diphosphate 5'-triphosphate 3'-diphosphatase, EC 3.1.7.2
   Guanosine 3'-diphosphate 5'-triphosphate + H2O -> GTP + Diphosphate  (cytosol)
   Genes: spoT

81. Hydroxymethylpyrimidine kinase (ATP), EC 2.7.1.49
   4-Amino-5-hydroxymethyl-2-methylpyrimidine + ATP -> 4-Amino-2-methyl-5-phosphomethylpyrimidine + ADP + H+  (cytosol)
   Genes: cysZ

82. Isochorismate synthase, EC 5.4.4.2
   Chorismate <-> Isochorismate  (cytosol)
   Genes: WP_050778991.1

83. 3-methyl-2-oxobutanoate hydroxymethyltransferase, EC 2.1.2.11
   3-Methyl-2-oxobutanoate + H2O + 5,10-Methylenetetrahydrofolate -> 2-Dehydropantoate + 5,6,7,8-Tetrahydrofolate  (cytosol)

84. 2-dehydropantoate 2-reductase, EC 1.1.1.169
   2-Dehydropantoate + H+ + NADPH -> NADP+ + (R)-Pantoate  (cytosol)
   Genes: ilvC

85. Pantothenate synthase, EC 6.3.2.1
   Beta-Alanine + ATP + (R)-Pantoate -> AMP + H+ + (R)-Pantothenate + Diphosphate  (cytosol)

86. Pantothenate kinase, EC 2.7.1.33
   ATP + (R)-Pantothenate -> D-4'-Phosphopantothenate + ADP + H+  (cytosol)
   Genes: coaA

87. Phosphopantothenate-cysteine ligase, EC 6.3.2.5
   D-4'-Phosphopantothenate + CTP + L-Cysteine -> N-((R)-4-Phosphopantothenoyl)-L-cysteine + CMP + H+ + Diphosphate  (cytosol)
   Genes: coaBC

88. Phosphopantothenoylcysteine decarboxylase, EC 4.1.1.36
   N-((R)-4-Phosphopantothenoyl)-L-cysteine + H+ -> CO2 + Pantetheine 4'-phosphate  (cytosol)
   Genes: coaBC

89. Pantetheine-phosphate adenylyltransferase, EC 2.7.7.3
   ATP + H+ + Pantetheine 4'-phosphate -> Dephospho-CoA + Diphosphate  (cytosol)
   Genes: coaD

90. Dephospho-CoA kinase, EC 2.7.1.24
   ATP + Dephospho-CoA -> ADP + CoA + H+  (cytosol)
   Genes: coaE or WP_009143321.1

91. NAD diphosphatase, EC 3.6.1.9
   H2O + NAD+ -> AMP + 2 H+ + NMN  (cytosol)
   Genes: ligA

92. Nicotinamide-nucleotide adenylyltransferase, EC 2.7.7.18
   ATP + H+ + NMN -> NAD+ + Diphosphate  (cytosol)
   Genes: nadD

93. NAD kinase, EC 2.7.1.23
   ATP + NAD+ -> ADP + H+ + NADP+  (cytosol)
   Genes: HMPREF9444_RS08925

94. NAD synthase (nh3), EC 6.3.1.5
   ATP + Deamino-NAD+ + Ammonium -> AMP + H+ + NAD+ + Diphosphate  (cytosol)
   Genes: nadE

95. Nicotinamidase, EC 3.5.1.19
   H2O + Nicotinamide -> Nicotinate + Ammonium  (cytosol)
   Genes: HMPREF9444_RS01800 or HMPREF9444_RS08415

96. Octanoate non-lipoylated apo domain ligase
   ATP + H+ + Octanoate (n-C8:0) -> AMP + Octanoate (protein bound) + Diphosphate  (cytosol)

97. Tyrosine lyase, EC 4.1.99.19
   S-Adenosyl-L-methionine + NADPH + L-Tyrosine -> P-Cresol + 5'-Deoxyadenosine + Dehydroglycine + H+ + L-Methionine + NADP+  (cytosol)
   Genes: HMPREF9444_RS08655

98. Coproporphyrinogen oxidase (O2 required), EC 1.3.3.3
   Coproporphyrinogen III + 2 H+ + O2 -> 2 CO2 + 2 H2O + Protoporphyrinogen IX  (cytosol)
   Genes: hutW

99. Protoporphyrinogen oxidase (aerobic), EC 1.3.3.4
   1.5 O2 + Protoporphyrinogen IX -> 3 H2O + Protoporphyrin  (cytosol)
   Genes: prmC

100. Oxygen Independent coproporphyrinogen-III oxidase, EC 1.3.99.22
   2 S-Adenosyl-L-methionine + Coproporphyrinogen III -> 2 CO2 + 2 5'-Deoxyadenosine + 2 L-Methionine + Protoporphyrinogen IX  (cytosol)
   Genes: hemW

101. Glutamate-1-semialdehyde aminotransferase, EC 5.4.3.8
   L-Glutamate 1-semialdehyde <-> 5-Amino-4-oxopentanoate  (cytosol)

102. Porphobilinogen synthase, EC 4.2.1.24
   2 5-Amino-4-oxopentanoate -> H+ + 2 H2O + Porphobilinogen  (cytosol)

103. Hydroxymethylbilane synthase, EC 4.3.1.8
   H2O + 4 Porphobilinogen -> Hydroxymethylbilane + 4 Ammonium  (cytosol)

104. Uroporphyrinogen-III synthase, EC 4.2.1.75
   Hydroxymethylbilane -> H2O + Uroporphyrinogen III  (cytosol)

105. Uroporphyrinogen decarboxylase (uroporphyrinogen III), EC 4.1.1.37
   4 H+ + Uroporphyrinogen III -> 4 CO2 + Coproporphyrinogen III  (cytosol)

106. Glutamyl-tRNA reductase, EC 1.2.1.70
   L-Glutamyl-tRNA(Glu) + H+ + NADPH -> L-Glutamate 1-semialdehyde + NADP+ + TRNA (Glu)  (cytosol)

107. Glutamyl-tRNA synthetase, EC 6.1.1.24
   ATP + L-Glutamate + TRNA (Glu) -> AMP + L-Glutamyl-tRNA(Glu) + Diphosphate  (cytosol)
   Genes: gltX

Genes: HMPREF9444_RS05695, HMPREF9444_RS00710, thrB, thrC, HMPREF9444_RS06805, WP_083801156.1, glyA, thiC, WP_009143595.1, bioB, WP_040909302.1, hutW, hemW, ribA, HMPREF9444_RS00185, folC, menA, menB, ybgC, folB, folP, ispA, rpsA, ispH, HMPREF9444_RS03150, phoA, rppH, HMPREF9444_RS01260, coaE, WP_009143321.1, ilvC, ispC, dxs, gap, hemH, ribF, spoT, relA, gltX, folE, cysZ, folK, nifS, nifU, WP_050778991.1, WP_009143279.1, HMPREF9444_RS10660, ispG, HMPREF9444_RS05415, ispF, ispD, ligA, HMPREF9444_RS08925, nadE, nadD, HMPREF9444_RS01800, HMPREF9444_RS08415, nadC, HMPREF9444_RS01650, serC, pdxH, pdxA, WP_009142884.1, pdxJ, HMPREF9444_RS04595, HMPREF9444_RS09645, coaA, coaBC, prmC, coaD, ribH, HMPREF9444_RS06435, menD, HMPREF9444_RS03540, HMPREF9444_RS03545, WP_083801135.1, thiI, thiH, HMPREF9444_RS08655, thiS, HMPREF9444_RS08665, thiE, uppS